Organism: Saccharomyces cerevisiae S288C
Source: YMDB

## Proteins
Probable 1-acyl-sn-glycerol-3-phosphate acyltransferase (SLC1, YDL052C, P33333); Glycerol-3-phosphate O-acyltransferase 1 (GPT1, YBL011W, P32784); Glycerol-3-phosphate O-acyltransferase 2 (GPT2, YKR067W, P36148); Lysophospholipid acyltransferase (ALE1, YOR175C, Q08548); CDP-diacylglycerol--glycerol-3-phosphate 3-phosphatidyltransferase (PGS1, YCL004W, P25578); Phosphatidate cytidylyltransferase (CDS1, YBR029C, P38221); Cardiolipin synthase (CRD1, YDL142C, Q07560); Lipase 5 (TGL5, YOR081C, Q12043); Lipase 4 (TGL4, YKR089C, P36165); Phosphatidylglycerophosphatase GEP4, mitochondrial (GEP4, YHR100C, P38812); Taz1p (N1NWI7); Cld1p (N1P9W4); Mitochondrial distribution and morphology protein 35 (MDM35, YKL053C-A, O60200); Mitochondrial distribution and morphology protein 10 (MDM10, YAL010C, P18409); Maintenance of mitochondrial morphology protein 1 (MMM1, YLL006W, P41800); Mitochondrial distribution and morphology protein 34 (MDM34, YGL219C, P53083); Phosphatidate cytidylyltransferase, mitochondrial (TAM41, YGR046W, P53230); Protein UPS1, mitochondrial (UPS1, YLR193C, Q05776); Lysophosphatidic acid:oleoyl-CoA acyltransferase 1 (LOA1, YPR139C, Q06508); Mitochondrial distribution and morphology protein 12 (MDM12, YOL009C, Q92328)

## Metabolites
Coenzyme A; Glycerol 3-phosphate; Pyrophosphate; LPA(16:0/0:0); Cytidine triphosphate; Palmityl-CoA; Dihydroxyacetone phosphate; Cytidine monophosphate; NADPH; NADP; hexadec-2-enoyl-CoA; palmitoyl-CoA; hydron; water; phosphate; PA(16:0/16:1(9Z)); CL(10:0/14:1(11Z)/18:0/24:1(11Z)); 1-MLCL(0:0/16:0/16:0/16:0); 2-MLCL(16:0/16:0/16:0/0:0); CDP-DG(10:0/14:1(11Z)); CDP-DG(18:0/24:1(11Z)); PA(10:0/14:1(11Z)); PGP(16:0/16:0); PG(16:0/16:0); Glycerone phosphate

## Reactions of these enzymes among the pathway's metabolites
1. PA(10:0/14:1(11Z)) + Hydrogen Ion + Cytidine triphosphate => Pyrophosphate + CDP-DG(10:0/14:1(11Z)); enzyme: Phosphatidate cytidylyltransferase (CDS1), Phosphatidate cytidylyltransferase, mitochondrial (TAM41)
2. CDP-DG(10:0/14:1(11Z)) + Glycerol 3-phosphate => PGP(16:0/16:0) + Hydrogen Ion + Cytidine monophosphate; enzyme: CDP-diacylglycerol--glycerol-3-phosphate 3-phosphatidyltransferase (PGS1)
3. PGP(16:0/16:0) + water => phosphate + PG(16:0/16:0); enzyme: Phosphatidylglycerophosphatase GEP4, mitochondrial (GEP4)
4. PG(16:0/16:0) + CDP-DG(18:0/24:1(11Z)) => Cytidine monophosphate + Hydrogen Ion + CL(10:0/14:1(11Z)/18:0/24:1(11Z)); enzyme: Cardiolipin synthase (CRD1)
5. CL(10:0/14:1(11Z)/18:0/24:1(11Z)) => 1-MLCL(0:0/16:0/16:0/16:0); enzyme: Cld1p (N1P9W4)
6. 2-MLCL(16:0/16:0/16:0/0:0) => CL(10:0/14:1(11Z)/18:0/24:1(11Z)); enzyme: Taz1p (N1NWI7)

Pathway: Cardiolipin Biosynthesis CL(10:0/14:1(11Z)/18:0/24:1(11Z)) (PW004382)